One subsystem of L_lactis_NZ9000 (DriesClose/Validation-PaRMMoSaHN), a genome-scale metabolic model of an organism or community that the file does not name: 7 reactions and 3 genes.

1. L-Cysteine hydrogen-sulfide-lyase (deaminating; pyruvate-forming), EC 4.4.1.1, 4.2.1.15
   H2O + L-Cysteine → H+ + Pyruvate + NH3 + H2S  (cytosol)
   Genes: KDHFCO_00490 or KDHFCO_09215 or KDHFCO_11355

2. L-Cystine L-Cysteine-lyase (deaminating), EC 4.4.1.1, 4.2.1.15
   H2O + L-Cystine ⇌ Pyruvate + NH3 + Thiocysteine  (cytosol)
   Genes: KDHFCO_00490 or KDHFCO_09215 or KDHFCO_11355

3. Cystathionine L-homocysteine-lyase (deaminating), EC 4.4.1.13, 4.4.1.6, 4.4.1.8
   H2O + Cystathionine → Pyruvate + NH3 + Homocysteine  (cytosol)
   Genes: KDHFCO_00490 or KDHFCO_09215

4. Selenocystathionine L-homocysteine-lyase (deaminating), EC 4.4.1.13, 4.4.1.6, 4.4.1.8
   H2O + Selenocystathionine → Pyruvate + NH3 + Selenohomocysteine  (cytosol)
   Genes: KDHFCO_00490 or KDHFCO_09215

5. S-Alkyl-L-cysteine alkylthiol-lyase (deaminating), EC 4.4.1.13, 4.4.1.6, 4.4.1.8
   H2O + H+ + S-Alkyl-L-cysteine → Pyruvate + NH3 + Alkyl thiol  (cytosol)
   Genes: KDHFCO_00490 or KDHFCO_09215

6. RS-CH2-CH(NH3+)COO- thiol-lyase (deaminating), EC 4.4.1.13, 4.4.1.6, 4.4.1.8
   H2O + H+ + S-Aryl-L-cysteine → Pyruvate + NH3 + RSH  (cytosol)
   Genes: KDHFCO_00490 or KDHFCO_09215

7. L-cystathionine L-homocysteine-lyase (deaminating; pyruvate-forming), EC 4.4.1.13, 4.4.1.6, 4.4.1.8
   H2O + (2R)-2-azaniumyl-4-{[(2R)-2-azaniumyl-2-carboxylatoethyl]sulfanyl}butanoate → Pyruvate + NH3 + Homocysteine  (cytosol)
   Genes: KDHFCO_00490 or KDHFCO_09215

Genes: KDHFCO_00490, KDHFCO_09215, KDHFCO_11355

Subsystem: glutathione-mediated detoxification II